Pyrimidine catabolism in Mycobacterium avium subsp paratuberculosis JQ5
Subsystem of AGORA2 Mycobacterium avium subsp paratuberculosis JQ5, a genome-scale metabolic model of Mycobacterium avium subsp paratuberculosis JQ5, version 2.01. It holds 9 reactions and 14 genes.
Reactions are grouped by the subsystem they have in other AGORA2 strains.

1. ATP:2-deoxy-5-hydroxymethylcytidine-5-diphosphate phosphotransferase (2DOHMC5DPT)
   2-Deoxy-5-hydroxymethylcytidine-5-diphosphate + ATP ⇌ 2-Deoxy-5-hydroxymethylcytidine-5-triphosphate + ADP  (cytoplasm)
   Genes: WP_003875860.1

2. Cytidine Deaminase (CYTD), EC 3.5.4.5
   Cytidine + H2O + H+ → Ammonium + Uridine  (cytoplasm)
   Genes: GYW_RS0112315 or WP_016705881.1 or GYW_RS0112185

3. dCTP aminohydrolase (dUMP-forming) (DCTPAH)
   dCTP + 2 H2O → dUMP + Ammonium + Diphosphate  (cytoplasm)
   Genes: WP_016705881.1 or GYW_RS0112315

4. Deoxycytidine Deaminase (DCYTD), EC 3.5.4.5
   Deoxycytidine + H2O + H+ → Deoxyuridine + Ammonium  (cytoplasm)
   Genes: GYW_RS0112315 or WP_016705881.1 or GYW_RS0112185

5. Dihydropyrimidinase (5, 6-Dihydrouracil) (DHPM1), EC 3.5.2.2
   5,6-dihydrouracil + H2O → N-carbamoyl-beta-alaninate + H+  (cytoplasm)
   Genes: GYW_RS0102675 or GYW_RS0118065 or GYW_RS0104095

6. Dihydropyrimidinase (Dihydrothymine) (DHPM2), EC 3.5.2.2
   5,6-dihydrothymine + H2O → 3-Ureidoisobutyrate + H+  (cytoplasm)
   Genes: GYW_RS0104095 or GYW_RS0118065 or GYW_RS0102675

7. DUTP Diphosphatase (DUTPDP), EC 3.6.1.-, 3.6.1.23, 3.6.1.9
   dUTP + H2O → dUMP + H+ + Diphosphate  (cytoplasm)
   Genes: GYW_RS0116090 or WP_003875248.1 or GYW_RS0122740 or WP_003876541.1

8. Thymidine Phosphorylase (TMDPP), EC 2.4.2.2, 2.4.2.4
   phosphate + Thymidine ⇌ 2-Deoxy-D-ribose 1-phosphate + Thymine  (cytoplasm)
   Genes: WP_016705882.1 or GYW_RS0112320

9. P1,P4-Bis(5-nucleosyl)-tetraphosphate nucleotidohydrolase (UP4GH), EC 3.6.1.17
   H2O + P1,P4-Bis(5-uridyl) tetraphosphate; UppppU ⇌ 2 H+ + UMP + UTP  (cytoplasm)
   Genes: GYW_RS0117805